A KEGG organism pathway
Organism: Pseudoalteromonas sp. A25 (Prokaryotes > Bacteria > other Gammaproteobacteria > Pseudoalteromonas)
The steps and any description are KEGG's general ones. This genome's genes are matched to them by orthology.

Genes:
* tolC (PA25_04780): outer membrane channel protein [K12340]
* PA25_02230: type II secretion system protein GspD [K02453]
* PA25_03670: hypothetical protein [K02453]
* gspC (PA25_02220): type II secretion system protein GspC [K02452]
* gspF (PA25_02250): type II secretion system protein GspF [K02455]
* PA25_03590: phytochrome sensor protein [K02455]
* gspG (PA25_02260): type II secretion system protein GspG [K02456]
* xcpT (PA25_03570): type II secretion system protein G [K02456]
* gspH (PA25_02270): type II secretion system protein GspH [K02457]
* gspI (PA25_02280): type II secretion system protein GspI [K02458]
* gspJ (PA25_02290): type II secretion system protein GspJ [K02459]
* gspK (PA25_02300): type II secretion system protein K [K02460]
* PA25_03630: hypothetical protein [K02460]
* gspL (PA25_02310): type II secretion system protein L [K02461]
* PA25_02320: hypothetical protein [K02462]
* gspE (PA25_02240): type II secretion system protein GspE [K02454; EC 7.4.2.8]
* PA25_03580: type II secretion system protein E [K02454; EC 7.4.2.8]
* secD (PA25_28240): protein translocase subunit SecD [K03072]
* secF (PA25_28230): protein-export membrane protein SecF [K03074]
* secE (PA25_31140): protein translocase subunit SecE [K03073]
* secG (PA25_11460): preprotein translocase subunit SecG [K03075]
* secY (PA25_01780): protein translocase subunit SecY [K03076]
* yajC (PA25_28250): preprotein translocase subunit YajC [K03210]
* yidC (PA25_32390): membrane protein insertase YidC [K03217]
* secA (PA25_03460): protein translocase subunit SecA [K03070; EC 7.4.2.8]
* PA25_26710: hypothetical protein [K03110]
* secB (PA25_27060): protein-export protein SecB [K03071]
* ffh (PA25_21970): signal recognition particle protein [K03106; EC 3.6.5.4]
* PA25_31490: hypothetical protein [K03116]
* tatB (PA25_31500): sec-independent protein translocase protein TatB [K03117]
* tatC (PA25_31510): Sec-independent protein translocase protein TatC [K03118]

This pathway is Bacterial secretion system - Pseudoalteromonas sp. A25.
KEGG pathway psaz03070
Class: Environmental Information Processing > Membrane transport
